One subsystem of 901.0 (lanl/friendlyNets), a genome-scale metabolic model of Desulfovibrio piger: 20 reactions and 18 genes.
The model file names no subsystems; reactions are grouped by the subsystem or pathway that their identifiers have in BiGG, VMH, KEGG or MetaCyc, so a group may be only a fragment of its pathway.

reaction | equation | compartment | EC | gene rule | PMID
ATP:shikimate 3-phosphotransferase | Shikimate + ATP => 3-phosphoshikimate + ADP + H+ | cytosol | 2.7.1.71 | SFV73830.1 or SFV74124.1 | -
Phosphoenolpyruvate:3-phosphoshikimate 5-O-(1-carboxyvinyl)-transferase | Phosphoenolpyruvate + 3-phosphoshikimate <=> Phosphate + 5-O--1-Carboxyvinyl-3-phosphoshikimate | cytosol | 2.5.1.19 | SFV74037.1 | -
5-O-(1-Carboxyvinyl)-3-phosphoshikimate phosphate-lyase (chorismate-forming) | 5-O--1-Carboxyvinyl-3-phosphoshikimate => Phosphate + Chorismate | cytosol | 4.2.3.5 | SFV73735.1 | -
Chorismate pyruvate-lyase (amino-accepting) | Chorismate + L-Glutamine => Anthranilate + Pyruvate + L-Glutamate + H+ | cytosol | 4.1.3.27 | SFV72377.1 | -
N-(5-Phospho-D-ribosyl)anthranilate:pyrophosphate phosphoribosyl-transferase | Anthranilate + PRPP => PPi + H+ + N-5-phosphoribosyl-anthranilate | cytosol | 2.4.2.18 | SFV72378.1 | -
N-(5-Phospho-beta-D-ribosyl)anthranilate ketol-isomerase | N-5-phosphoribosyl-anthranilate <=> 1-(2-carboxyphenylamino)-1-deoxyribulose 5-phosphate | cytosol | 5.3.1.24 | SFV72380.1 | -
1-(2-Carboxyphenylamino)-1-deoxy-D-ribulose-5-phosphate carboxy-lyase(cyclizing) | H+ + 1-(2-carboxyphenylamino)-1-deoxyribulose 5-phosphate => H2O + CO2 + Indoleglycerol phosphate | cytosol | 4.1.1.48 | SFV72379.1 | -
(1S,2R)-1-C-(indol-3-yl)glycerol 3-phosphate D-glyceraldehyde-3-phosphate-lyase | Indoleglycerol phosphate <=> Glyceraldehyde3-phosphate + indol | cytosol | 4.1.2.8, 4.2.1.20 | (SFV73198.1 or SFV72381.1) and SFV72382.1 | -
L-serine hydro-lyase (adding indole; L-tryptophan-forming) | L-Serine + indol => L-Tryptophan + H2O | cytosol | 4.2.1.122, 4.2.1.20 | (SFV73198.1 or SFV72381.1) and SFV72382.1 | -
Chorismate pyruvatemutase | Chorismate => Prephenate | cytosol | 5.4.99.5 | SFV74038.1 or SFV73496.1 or SFV74038.1 | -
Prephenate:NAD+ oxidoreductase(decarboxylating) | Prephenate + NAD => p-hydroxyphenylpyruvate + NADH + CO2 | cytosol | 1.3.1.12 | SFV74037.1 or SFV74036.1 | -
Prephenate:NADP+ oxidoreductase(decarboxylating) | NADP + Prephenate => NADPH + CO2 + p-hydroxyphenylpyruvate | cytosol | 1.3.1.13 | SFV74036.1 | -
prephenate hydro-lyase (decarboxylating; phenylpyruvate-forming) | H+ + Prephenate => Phenylpyruvate + H2O + CO2 | cytosol | 4.2.1.51, 4.2.1.91 | SFV74038.1 or SFV73496.1 or SFV74038.1 | -
chorismate pyruvate-lyase (amino-accepting; anthranilate-forming) | NH3 + Chorismate => H2O + Pyruvate + H+ + Anthranilate | cytosol | 4.1.3.27 | SFV72377.1 | -
Shikimate:NADP+ 3-oxidoreductase | NADP + Shikimate <=> 3-Dehydroshikimate + NADPH + H+ | cytosol | 1.1.1.25, 1.1.1.282 | SFV73538.1 | -
2-amino-3,7-dideoxy-D-threo-hept-6-ulosonate synthase | 6-deoxy-5-ketofructose 1-phosphate + L-Aspartate4-semialdehyde <=> Hydroxypyruvaldehyde phosphate + 2-Amino-3,7-dideoxy-D-threo-hept-6-ulosonic acid | cytosol | 2.2.1.-, 2.2.1.10, 4.1.2.- | SFV74040.1 | -
2-amino-3,7-dideoxy-D-threo-hept-6-ulosonate dehydrogenase (cyclyzing) | H2O + NAD + 2-Amino-3,7-dideoxy-D-threo-hept-6-ulosonic acid <=> NADH + NH3 + H+ + 5-Dehydroquinate | cytosol | 1.4.1.-, 1.4.1.24 | SFV74039.1 | -
3-Dehydroquinate hydro-lyase | 5-Dehydroquinate => H2O + 3-Dehydroshikimate | cytosol | 4.2.1.10 | SFV73537.1 | -
Phosphoenolpyruvate:D-erythrose-4-phosphate C-(1-carboxyvinyl)transferase (phosphate hydrolysing, 2-carboxy-2-oxoethyl-forming) | H2O + Phosphoenolpyruvate + D-Erythrose4-phosphate => Phosphate + DAHP | cytosol | 2.5.1.54, 4.1.2.15 | - | -
2-Dehydro-3-deoxy-D-arabino-heptonate 7-phosphate phosphate-lyase (cyclyzing) | DAHP => Phosphate + 5-Dehydroquinate | cytosol | 4.2.3.4 | - | -

Genes: SFV73198.1, SFV72381.1, SFV72382.1, SFV73830.1, SFV74124.1, SFV74037.1, SFV74036.1, SFV72377.1, SFV74038.1, SFV73496.1, SFV73538.1, SFV73735.1, SFV72380.1, SFV72378.1, SFV73537.1, SFV72379.1, SFV74040.1, SFV74039.1

Subsystem: Phenylalanine, tyrosine and tryptophan biosynthesis